999898.0 (lanl/friendlyNets): Terpenoid backbone biosynthesis
Organism: Peptococcaceae bacterium CEB3
14 reactions and 7 genes.
The model file names no subsystems; reactions are grouped by the subsystem or pathway that their identifiers have in BiGG, VMH, KEGG or MetaCyc, so a group may be only a fragment of its pathway.

1. 1-Deoxy-D-xylulose-5-phosphate isomeroreductase (rxn03958_c0), EC 1.1.1.267
   2-C-methyl-D-erythritol4-phosphate + NADP ⇌ 1-deoxy-D-xylulose5-phosphate + NADPH + H+  (cytosol)
   Genes: WP_047827517.1

2. (R)-Mevalonate:NADP+ oxidoreductase (CoA acylating) (rxn01501_c0), EC 1.1.1.34
   2 NADPH + 2 H+ + HMG-CoA → Mevalonic acid + 2 NADP + CoA  (cytosol)

3. CTP: 2-C-Methyl-D-erythritol 4-phosphate cytidylyltransferase (rxn03907_c0), EC 2.7.7.60
   CTP + 2-C-methyl-D-erythritol4-phosphate → PPi + 4--cytidine5-diphospho-2-C-methyl-D-erythritol  (cytosol)

4. ATP:4-(Cytidine 5'-diphospho)-2-C-methyl-D-erythritol 2-phosphotransferase (rxn03908_c0), EC 2.7.1.148
   4--cytidine5-diphospho-2-C-methyl-D-erythritol + ATP → ADP + H+ + 2-phospho-4--cytidine5-diphospho-2-C-methyl-D-erythritol  (cytosol)
   Genes: WP_047828653.1

5. 2-Phospho-4-(cytidine 5'-diphospho)-2-C-methyl-D-erythritol CMP-lyase (cyclizing) (rxn03910_c0), EC 4.6.1.12
   2-phospho-4--cytidine5-diphospho-2-C-methyl-D-erythritol ⇌ 2-C-methyl-D-erythritol2-4-cyclodiphosphate + CMP  (cytosol)
   Genes: WP_084719713.1

6. (E)-4-hydroxy-3-methylbut-2-en-1-yl-diphosphate:oxidized ferredoxinoxidoreductase (hydrating) (rxn14070_c0), EC 1.17.7.1
   2 H+ + 2-C-methyl-D-erythritol2-4-cyclodiphosphate + 2 Reducedferredoxin → H2O + 1-Hydroxy-2-methyl-2-butenyl 4-diphosphate + 2 Oxidizedferredoxin  (cytosol)

7. 1-hydroxy-2-methyl-2-(E)-butenyl 4-diphosphate reductase (dmpp) (rxn08352_c0), EC 1.17.1.2
   1-Hydroxy-2-methyl-2-butenyl 4-diphosphate + NADH + H+ → DMAPP + H2O + NAD  (cytosol)
   Genes: WP_047829926.1

8. Dimethylallyl-diphosphate:isopentenyl-diphosphate (rxn01213_c0), EC 2.5.1.1
   Isopentenyldiphosphate + DMAPP → Geranyldiphosphate + PPi + H+  (cytosol)
   Genes: WP_047830573.1

9. Geranyl-diphosphate:isopentenyl-diphosphate geranyltrans-transferase (rxn01466_c0), EC 2.5.1.10
   Isopentenyldiphosphate + Geranyldiphosphate → PPi + H+ + Farnesyldiphosphate  (cytosol)
   Genes: WP_047830573.1 or WP_047829384.1

10. (2E,6E)-farnesyl-diphosphate:isopentenyl-diphosphate farnesyltranstransferase (adding 5 isopentenyl units) (rxn09037_c0), EC 2.5.1.90
   5 Isopentenyldiphosphate + Farnesyldiphosphate → 5 PPi + 5 H+ + Farnesylfarnesylgeraniol  (cytosol)
   Genes: WP_047830573.1

11. (2E,6E)-farnesyl-diphosphate:isopentenyl-diphosphate farnesyltranstransferase (adding 4 isopentenyl units) (rxn16108_c0), EC 2.5.1.30
   4 Isopentenyldiphosphate + Farnesyldiphosphate → 4 PPi + 4 H+ + all-trans-Heptaprenyl diphosphate  (cytosol)
   Genes: WP_047831668.1

12. isopentenyl-diphosphate:NAD(P)+ oxidoreductase (rxn04113_c0), EC 1.17.1.2
   NADPH + H+ + 1-Hydroxy-2-methyl-2-butenyl 4-diphosphate → H2O + NADP + Isopentenyldiphosphate  (cytosol)
   Genes: WP_047829926.1

13. (2E,6E)-farnesyl-diphosphate:isopentenyl-diphosphate cistransferase (adding 8 isopentenyl units) (rxn04308_c0), EC 2.5.1.31
   7 Isopentenyldiphosphate + trans,trans,cis-Geranylgeranyl diphosphate → 7 PPi + 7 H+ + Bactoprenyl diphosphate  (cytosol)

14. isopentenyl phosphate kinase (rxn20839_c0), EC 2.7.4.-, 2.7.4.26
   ATP + H+ + Isopentenyl phosphate → ADP + Isopentenyldiphosphate  (cytosol)

Genes: WP_047827517.1, WP_084719713.1, WP_047828653.1, WP_047829926.1, WP_047830573.1, WP_047829384.1, WP_047831668.1